Genome-scale model of Yarrowia lipolytica W29 (yhong075-sketch/iyali26_gem): Transport, ER to Golgi
Organism: Yarrowia lipolytica
40 reactions.

- ceramide-2'-(C24) [endoplasmic reticulum] <=> ceramide-2'-(C24) [Golgi apparatus]. ceramide-2' (sphinganine:n-C24:0OH) transport, no gene assigned.
- ceramide-2'-(C26) [endoplasmic reticulum] <=> ceramide-2'-(C26) [Golgi apparatus]. ceramide-2' (sphinganine:n-C26:0OH) transport, no gene assigned.
- ceramide-3-(C24) [endoplasmic reticulum] <=> ceramide-3-(C24) [Golgi apparatus]. ceramide-3 (Phytosphingosine:n-C24:0OH) transport, no gene assigned.
- ceramide-3-(C26) [endoplasmic reticulum] <=> ceramide-3-(C26) [Golgi apparatus]. ceramide-3 (Phytosphingosine:n-C26:0OH) transport, no gene assigned.
- ceramide-1-(C24) [Golgi apparatus] <=> ceramide-1-(C24) [endoplasmic reticulum]. ceramide transport, no gene assigned. MetaNetX MNXR137412.
- ceramide-2-(C24) [Golgi apparatus] <=> ceramide-2-(C24) [endoplasmic reticulum]. ceramide transport, no gene assigned. MetaNetX MNXR137414.
- ceramide-4-(C24) [Golgi apparatus] <=> ceramide-4-(C24) [endoplasmic reticulum]. ceramide transport, no gene assigned.
- ceramide-1-(C26) [Golgi apparatus] <=> ceramide-1-(C26) [endoplasmic reticulum]. ceramide transport, no gene assigned. MetaNetX MNXR137413.
- ceramide-2-(C26) [Golgi apparatus] <=> ceramide-2-(C26) [endoplasmic reticulum]. ceramide transport, no gene assigned. MetaNetX MNXR137415.
- ceramide-4-(C26) [Golgi apparatus] <=> ceramide-4-(C26) [endoplasmic reticulum]. ceramide transport, no gene assigned.
- inositol-P-ceramide A (C24) [Golgi apparatus] <=> inositol-P-ceramide A (C24) [endoplasmic reticulum]. IPC transport, no gene assigned.
- inositol-P-ceramide B (C24) [Golgi apparatus] <=> inositol-P-ceramide B (C24) [endoplasmic reticulum]. IPC transport, no gene assigned.
- inositol-P-ceramide B' (C24) [Golgi apparatus] <=> inositol-P-ceramide B' (C24) [endoplasmic reticulum]. IPC transport, no gene assigned.
- inositol-P-ceramide C (C24) [Golgi apparatus] <=> inositol-P-ceramide C (C24) [endoplasmic reticulum]. IPC transport, no gene assigned.
- inositol-P-ceramide D (C24) [Golgi apparatus] <=> inositol-P-ceramide D (C24) [endoplasmic reticulum]. IPC transport, no gene assigned.
- inositol-P-ceramide A (C26) [Golgi apparatus] <=> inositol-P-ceramide A (C26) [endoplasmic reticulum]. IPC transport, no gene assigned.
- inositol-P-ceramide B (C26) [Golgi apparatus] <=> inositol-P-ceramide B (C26) [endoplasmic reticulum]. IPC transport, no gene assigned.
- inositol-P-ceramide B' (C26) [Golgi apparatus] <=> inositol-P-ceramide B' (C26) [endoplasmic reticulum]. IPC transport, no gene assigned.
- inositol-P-ceramide C (C26) [Golgi apparatus] <=> inositol-P-ceramide C (C26) [endoplasmic reticulum]. IPC transport, no gene assigned.
- inositol-P-ceramide D (C26) [Golgi apparatus] <=> inositol-P-ceramide D (C26) [endoplasmic reticulum]. IPC transport, no gene assigned.
- inositol phosphomannosylinositol phosphoceramide A (C24) [Golgi apparatus] <=> inositol phosphomannosylinositol phosphoceramide A (C24) [endoplasmic reticulum]. M(IP)2C transport, no gene assigned.
- inositol phosphomannosylinositol phosphoceramide B (C24) [Golgi apparatus] <=> inositol phosphomannosylinositol phosphoceramide B (C24) [endoplasmic reticulum]. M(IP)2C transport, no gene assigned.
- inositol phosphomannosylinositol phosphoceramide B' (C24) [Golgi apparatus] <=> inositol phosphomannosylinositol phosphoceramide B' (C24) [endoplasmic reticulum]. M(IP)2C transport, no gene assigned.
- inositol phosphomannosylinositol phosphoceramide C (C24) [Golgi apparatus] <=> inositol phosphomannosylinositol phosphoceramide C (C24) [endoplasmic reticulum]. M(IP)2C transport, no gene assigned.
- inositol phosphomannosylinositol phosphoceramide D (C24) [Golgi apparatus] <=> inositol phosphomannosylinositol phosphoceramide D (C24) [endoplasmic reticulum]. M(IP)2C transport, no gene assigned.
- inositol phosphomannosylinositol phosphoceramide A (C26) [Golgi apparatus] <=> inositol phosphomannosylinositol phosphoceramide A (C26) [endoplasmic reticulum]. M(IP)2C transport, no gene assigned.
- inositol phosphomannosylinositol phosphoceramide B (C26) [Golgi apparatus] <=> inositol phosphomannosylinositol phosphoceramide B (C26) [endoplasmic reticulum]. M(IP)2C transport, no gene assigned.
- inositol phosphomannosylinositol phosphoceramide B' (C26) [Golgi apparatus] <=> inositol phosphomannosylinositol phosphoceramide B' (C26) [endoplasmic reticulum]. M(IP)2C transport, no gene assigned.
- inositol phosphomannosylinositol phosphoceramide C (C26) [Golgi apparatus] <=> inositol phosphomannosylinositol phosphoceramide C (C26) [endoplasmic reticulum]. M(IP)2C transport, no gene assigned.
- inositol phosphomannosylinositol phosphoceramide D (C26) [Golgi apparatus] <=> inositol phosphomannosylinositol phosphoceramide D (C26) [endoplasmic reticulum]. M(IP)2C transport, no gene assigned.
- mannosylinositol phosphorylceramide A (C24) [Golgi apparatus] <=> mannosylinositol phosphorylceramide A (C24) [endoplasmic reticulum]. MIPC transport, no gene assigned.
- mannosylinositol phosphorylceramide B (C24) [Golgi apparatus] <=> mannosylinositol phosphorylceramide B (C24) [endoplasmic reticulum]. MIPC transport, no gene assigned.
- mannosylinositol phosphorylceramide B' (C24) [Golgi apparatus] <=> mannosylinositol phosphorylceramide B' (C24) [endoplasmic reticulum]. MIPC transport, no gene assigned.
- mannosylinositol phosphorylceramide C (C24) [Golgi apparatus] <=> mannosylinositol phosphorylceramide C (C24) [endoplasmic reticulum]. MIPC transport, no gene assigned.
- mannosylinositol phosphorylceramide D (C24) [Golgi apparatus] <=> mannosylinositol phosphorylceramide D (C24) [endoplasmic reticulum]. MIPC transport, no gene assigned.
- mannosylinositol phosphorylceramide A (C26) [Golgi apparatus] <=> mannosylinositol phosphorylceramide A (C26) [endoplasmic reticulum]. MIPC transport, no gene assigned.
- mannosylinositol phosphorylceramide B (C26) [Golgi apparatus] <=> mannosylinositol phosphorylceramide B (C26) [endoplasmic reticulum]. MIPC transport, no gene assigned.
- mannosylinositol phosphorylceramide B' (C26) [Golgi apparatus] <=> mannosylinositol phosphorylceramide B' (C26) [endoplasmic reticulum]. MIPC transport, no gene assigned.
- mannosylinositol phosphorylceramide C (C26) [Golgi apparatus] <=> mannosylinositol phosphorylceramide C (C26) [endoplasmic reticulum]. MIPC transport, no gene assigned.
- mannosylinositol phosphorylceramide D (C26) [Golgi apparatus] <=> mannosylinositol phosphorylceramide D (C26) [endoplasmic reticulum]. MIPC transport, no gene assigned.